reconC (resendislab/Modeling_Heterogeneity_Cancer_Metabolism_MICOM): Propanoate metabolism
Organism: Homo sapiens
4 reactions and 2 genes.

1. Acetoacetyl-CoA:acetate CoA-transferase, EC 6.2.1.16
   ATP(4-) + coenzyme A(4-) + acetoacetate => acetoacetyl-CoA(4-) + AMP(2-) + diphosphate(3-)  (cytoplasm)
   Genes: AACS
   Evidence: PMID 12623130
   Note: also EC 2.8.3.8 NCD

2. Acetoacetate decarboxylation (irreversible), mitochondrial, EC 4.1.1.4
   H+ + acetoacetate => CO2 + Acetone  (mitochondrion)
   Note: TDV (Voet & Voet pg 581) Non-enzymatic decarboxylation; spontaneous reaction added "m" suffix - NCD

3. 3-hydroxypropanoate:NAD+ oxidoreductase beta-Alanine metabolism / Propanoate metabolism EC:1.1.1.59
   NAD(1-) + 3-hydroxypropionate => H+ + NADH(2-) + 3-oxopropanoate  (mitochondrion)
   Evidence: PMID 13672942

4. methylmalonate-semialdehyde dehydrogenase (malonic semialdehyde), mitochondrial, EC 1.2.1.27
   coenzyme A(4-) + NAD(1-) + 3-oxopropanoate => CO2 + NADH(2-) + acetyl-CoA(4-)  (mitochondrion)
   Genes: ALDH6A1
   Evidence: PMID 10947204, 1527093, 6418146
   Note: also EC 1.2.1.18 - NCD